A KEGG organism pathway
Organism: Staphylococcus aureus 502A (Prokaryotes > Bacteria > Bacilli > Staphylococcus)
Genes are placed on KEGG's reference pathway by orthology. The organism may not use every step.

[Reaction sequence 1]
(1) Nitrate <=> Nitrite. Nitrite + Acceptor + H2O <=> Nitrate + Reduced acceptor (R00798, EC 1.7.99.-). Catalysed by nitrate reductase / nitrite oxidoreductase, alpha subunit: narZ (CH52_07000); nitrate reductase / nitrite oxidoreductase, beta subunit: narH (CH52_07005); nitrate reductase gamma subunit: CH52_07015.
(2) Nitrite => Ammonia. Ammonia + 3 NAD+ + 2 H2O <=> Nitrite + 3 NADH + 3 H+ (R00787, EC 1.7.1.4). Catalysed by nitrite reductase [NAD(P)H] small subunit: CH52_06990; nitrite reductase [NAD(P)H] large subunit: CH52_06985. Alternatively: Ammonia + 3 NADP+ + 2 H2O <=> Nitrite + 3 NADPH + 3 H+ (R00789, EC 1.7.1.4). Catalysed by nitrite reductase [NAD(P)H] small subunit: CH52_06990; nitrite reductase [NAD(P)H] large subunit: CH52_06985.

[Further reactions]
  Nitrate => Nitrite. Nitrate + Hydroquinone <=> Nitrite + Quinone + H2O (R09497, EC 1.7.5.1). Catalysed by nitrate reductase / nitrite oxidoreductase, alpha subunit: narZ; nitrate reductase / nitrite oxidoreductase, beta subunit: narH; nitrate reductase gamma subunit: CH52_07015.
  Carbamoyl phosphate => Carbamate. ATP + Carbamate <=> ADP + Carbamoyl phosphate (R01395, EC 2.7.2.2). Catalysed by carbamate kinase: CH52_05845, CH52_13250.
  Ammonia => L-Glutamine. ATP + L-Glutamate + Ammonia <=> ADP + Orthophosphate + L-Glutamine (R00253, EC 6.3.1.2). Catalysed by glutamine synthetase: CH52_12545.
  L-Glutamate <=> Ammonia. L-Glutamate + NAD+ + H2O <=> 2-Oxoglutarate + Ammonia + NADH + H+ (R00243, EC 1.4.1.2). Catalysed by glutamate dehydrogenase: CH52_01085.
  L-Glutamate <=> Ammonia. L-Glutamate + NADP+ + H2O <=> 2-Oxoglutarate + Ammonia + NADPH + H+ (R00248, EC 1.4.1.13). Catalysed by glutamate synthase (NADPH) large chain: CH52_03495; glutamate synthase (NADPH) small chain: CH52_03490.
  L-Glutamine => L-Glutamate. 2 L-Glutamate + NADP+ <=> L-Glutamine + 2-Oxoglutarate + NADPH + H+ (R00114, EC 1.4.1.13). Catalysed by glutamate synthase (NADPH) large chain: CH52_03495; glutamate synthase (NADPH) small chain: CH52_03490.
  2-Nitropropane => Nitrite. Ethylnitronate + Oxygen + Reduced FMN <=> Acetaldehyde + Nitrite + FMN + H2O (R00025, EC 1.13.12.16). Catalysed by nitronate monooxygenase: CH52_01275.

[Compounds on the reference map, across all species]
Oxygen; CO2; Ammonia; L-Glutamate; Formate; L-Glutamine; Nitrite; Carbamoyl phosphate; Hydroxylamine; Nitrate; HCO3-; Formamide; Nitric oxide; Nitrogen; Nitrile; Nitrous oxide; Cyanate; Carbamate; Hydrazine; Nitroalkane

The pathway described above: Nitrogen metabolism - Staphylococcus aureus 502A
KEGG pathway saud00910
Class: Metabolism > Energy metabolism

The biological process of the nitrogen cycle is a complex interplay among different microorganisms catalyzing different reactions, where nitrogen is found in various oxidation states ranging from +5 in nitrate to -3 in ammonia. The core nitrogen cycle involves four reduction pathways and two oxidation pathways. Nitrogen fixation is the process of reducing atmospheric molecular nitrogen to ammonia, a biologically useful reduced form incorporated into amino acids and other vital compounds. The ability of fixing atmospheric nitrogen by the nitrogenase enzyme complex is present in restricted prokaryotes (diazotrophs). The other reduction pathways are assimilatory nitrate reduction and dissimilatory nitrate reduction both for conversion to ammonia, and denitrification. Denitrification is a respiration in which nitrate or nitrite is reduced as a terminal electron acceptor under low oxygen or anoxic conditions, producing gaseous nitrogen compounds (N2, NO and N2O) to the atmosphere. The two oxidation pathways are nitrification and anaerobic ammonium oxidation (anammox). Nitrification is the oxidation of ammonia (NH3) with oxygen into nitrite followed by the oxidation of nitrite into nitrate. The first step is performed by ammonia-oxidizing microorganisms (e.g., Nitrosomonas and Nitrosococcus) and the second step by nitrite-oxidizing microorganisms (e.g., Nitrobacter). Anammox is a biochemical process of oxidizing ammonium (NH4+) into dinitrogen gas (N2) using nitrite as an electron acceptor. It occurs in the anammoxosome, a membrane bound compartment inside the cytoplasm, of anammox bacteria (e.g., Planctomycetes).

[Related pathways]
  Arginine biosynthesis; Alanine, aspartate and glutamate metabolism; Cyanoamino acid metabolism; Glyoxylate and dicarboxylate metabolism; Methane metabolism; Other carbon fixation pathways
